A KEGG organism pathway
Organism: Blastomonas sp. RAC04 (Prokaryotes > Bacteria > Alphaproteobacteria > Blastomonas)
The steps and any description are KEGG's general ones. This genome's genes are matched to them by orthology.

Reaction sequence 1:
1. Catechol => cis,cis-Muconate. Catechol + Oxygen <=> cis,cis-Muconate (R00817, EC 1.13.11.1). Catalysed by catechol 1,2-dioxygenase: BSY18_3984.
2. cis,cis-Muconate <=> (S)-5-Oxo-2,5-dihydrofuran-2-acetate (R06989, EC 5.5.1.1). Catalysed by muconate cycloisomerase: BSY18_3986.
3. (S)-5-Oxo-2,5-dihydrofuran-2-acetate <=> 2-Oxo-2,3-dihydrofuran-5-acetate (R06990, EC 5.3.3.4). Catalysed by muconolactone D-isomerase: catC (BSY18_3985).
4. 2-Oxo-2,3-dihydrofuran-5-acetate => 3-Oxoadipate. 2-Oxo-2,3-dihydrofuran-5-acetate + H2O <=> 3-Oxoadipate (R02991, EC 3.1.1.24). Catalysed by 3-oxoadipate enol-lactonase: BSY18_3978.

Reaction sequence 2:
1. Benzoate => (1R,6S)-1,6-Dihydroxycyclohexa-2,4-diene-1-carboxylate. Benzoate + NADH + H+ + Oxygen <=> (1R,6S)-1,6-Dihydroxycyclohexa-2,4-diene-1-carboxylate + NAD+ (R05621, EC 1.14.12.10). Catalysed by benzoate/toluate 1,2-dioxygenase subunit alpha: BSY18_3476, BSY18_3983; benzoate/toluate 1,2-dioxygenase subunit beta: BSY18_3478, benB (BSY18_3982).
2. (1R,6S)-1,6-Dihydroxycyclohexa-2,4-diene-1-carboxylate => Catechol. (1R,6S)-1,6-Dihydroxycyclohexa-2,4-diene-1-carboxylate + NAD+ <=> Catechol + NADH + CO2 + H+ (R00813, EC 1.3.1.25). Catalysed by dihydroxycyclohexadiene carboxylate dehydrogenase: BSY18_3981.
3. New starting compound: Toluate => cis-1,2-Dihydroxy-4-methylcyclohexa-3,5-diene-1-carboxylate. Toluate + Oxygen + NADH + H+ <=> cis-1,2-Dihydroxy-4-methylcyclohexa-3,5-diene-1-carboxylate + NAD+ (R05290, EC 1.14.12.-). Catalysed by benzoate/toluate 1,2-dioxygenase subunit alpha: BSY18_3476, BSY18_3983; benzoate/toluate 1,2-dioxygenase subunit beta: BSY18_3478, benB.
4. cis-1,2-Dihydroxy-4-methylcyclohexa-3,5-diene-1-carboxylate => 4-Methylcatechol. cis-1,2-Dihydroxy-4-methylcyclohexa-3,5-diene-1-carboxylate + NAD+ <=> 4-Methylcatechol + CO2 + NADH + H+ (R05292, EC 1.3.1.67). Catalysed by dihydroxycyclohexadiene carboxylate dehydrogenase: BSY18_3981.
5. New starting compound: o-Toluate => 1,2-Dihydroxy-6-methylcyclohexa-3,5-dienecarboxylate. o-Toluate + Oxygen + NADH + H+ <=> 1,2-Dihydroxy-6-methylcyclohexa-3,5-dienecarboxylate + NAD+ (R05428, EC 1.14.12.-). Catalysed by benzoate/toluate 1,2-dioxygenase subunit alpha: BSY18_3476, BSY18_3983; benzoate/toluate 1,2-dioxygenase subunit beta: BSY18_3478, benB.
6. 1,2-Dihydroxy-6-methylcyclohexa-3,5-dienecarboxylate => 2,3-Dihydroxytoluene. 1,2-Dihydroxy-6-methylcyclohexa-3,5-dienecarboxylate + NAD+ <=> 2,3-Dihydroxytoluene + NADH + CO2 + H+ (R05314, EC 1.3.1.68). Catalysed by dihydroxycyclohexadiene carboxylate dehydrogenase: BSY18_3981.
7. New starting compound: m-Methylbenzoate => 1,6-Dihydroxy-5-methylcyclohexa-2,4-dienecarboxylate. m-Methylbenzoate + NADH + Oxygen + H+ <=> 1,6-Dihydroxy-5-methylcyclohexa-2,4-dienecarboxylate + NAD+ (R05665, EC 1.14.12.-). Catalysed by benzoate/toluate 1,2-dioxygenase subunit alpha: BSY18_3476, BSY18_3983; benzoate/toluate 1,2-dioxygenase subunit beta: BSY18_3478, benB.
8. 1,6-Dihydroxy-5-methylcyclohexa-2,4-dienecarboxylate => 2,3-Dihydroxytoluene. 1,6-Dihydroxy-5-methylcyclohexa-2,4-dienecarboxylate + NAD+ <=> 2,3-Dihydroxytoluene + CO2 + NADH + H+ (R05309, EC 1.3.1.-). Catalysed by dihydroxycyclohexadiene carboxylate dehydrogenase: BSY18_3981.

Further reactions:
* 2-Hydroxy-2,4-pentadienoate => 4-Hydroxy-2-oxopentanoate. 2-Hydroxy-2,4-pentadienoate + H2O <=> 4-Hydroxy-2-oxopentanoate (R02601, EC 4.2.1.80). Catalysed by 2-keto-4-pentenoate hydratase: BSY18_3297.
* trans-Cinnamate => cis-3-(3-Carboxyethenyl)-3,5-cyclohexadiene-1,2-diol. trans-Cinnamate + Oxygen + NADH + H+ <=> cis-3-(3-Carboxyethenyl)-3,5-cyclohexadiene-1,2-diol + NAD+ (R06783, EC 1.14.12.19). Catalysed by 3-phenylpropionate/trans-cinnamate dioxygenase ferredoxin reductase component: BSY18_317; 3-phenylpropionate/trans-cinnamate dioxygenase ferredoxin component: BSY18_2730, BSY18_733.
* trans-3-Hydroxycinnamate => trans-2,3-Dihydroxycinnamate. trans-3-Hydroxycinnamate + Oxygen + NADH + H+ <=> trans-2,3-Dihydroxycinnamate + H2O + NAD+ (R06787, EC 1.14.13.127). Catalysed by 3-(3-hydroxy-phenyl)propionate hydroxylase: BSY18_2911.
* 4-Methylbenzyl alcohol => p-Tolualdehyde. 4-Methylbenzyl alcohol + NAD+ <=> p-Tolualdehyde + NADH + H+ (R05282, EC 1.1.1.90). Catalysed by aryl-alcohol dehydrogenase: xylB (BSY18_3954).
* 2-Methylbenzyl alcohol => 2-Methylbenzaldehyde. 2-Methylbenzyl alcohol + NAD+ <=> 2-Methylbenzaldehyde + NADH + H+ (R05348, EC 1.1.1.90). Catalysed by aryl-alcohol dehydrogenase: xylB.
* 3-Methylbenzyl alcohol => 3-Methylbenzaldehyde. 3-Methylbenzyl alcohol + NAD+ <=> 3-Methylbenzaldehyde + NADH + H+ (R05347, EC 1.1.1.90). Catalysed by aryl-alcohol dehydrogenase: xylB.
* 2-Hydroxy-5-carboxymethylmuconate semialdehyde => 5-Carboxymethyl-2-hydroxymuconate. 2-Hydroxy-5-carboxymethylmuconate semialdehyde + NAD+ + H2O <=> 5-Carboxymethyl-2-hydroxymuconate + NADH + H+ (R04418, EC 1.1.1.312). Catalysed by 2-hydroxy-4-carboxymuconate semialdehyde hemiacetal dehydrogenase: BSY18_3525.
* Benzyl alcohol => Benzaldehyde. Benzyl alcohol + NAD+ <=> Benzaldehyde + NADH + H+ (R01763, EC 1.1.1.90). Catalysed by aryl-alcohol dehydrogenase: xylB.
* 2-Hydroxycyclohexane-1-carbonyl-CoA => 2-Oxocyclohexane-1-carbonyl-CoA. 2-Hydroxycyclohexane-1-carbonyl-CoA + NAD+ <=> 2-Oxocyclohexane-1-carbonyl-CoA + NADH + H+ (R05582, EC 1.1.1.-). Catalysed by 2-hydroxycyclohexanecarboxyl-CoA dehydrogenase: BSY18_754.
* 4-Methylcatechol => 3-Methyl-cis,cis-hexadienedioate. 4-Methylcatechol + Oxygen <=> 3-Methyl-cis,cis-hexadienedioate (R05299, EC 1.13.11.1). Catalysed by catechol 1,2-dioxygenase: BSY18_3984.
* 3-Methyl-cis,cis-hexadienedioate <=> 3-Methylmuconolactone (R09229, EC 5.5.1.1). Catalysed by muconate cycloisomerase: BSY18_3986.
* Toluate => cis-1,2-Dihydroxy-4-methylcyclohexa-3,5-diene-1-carboxylate. Toluate + Oxygen + NADPH + H+ <=> cis-1,2-Dihydroxy-4-methylcyclohexa-3,5-diene-1-carboxylate + NADP+ (R05291, EC 1.14.12.-). Catalysed by benzoate/toluate 1,2-dioxygenase subunit alpha: BSY18_3476, BSY18_3983; benzoate/toluate 1,2-dioxygenase subunit beta: BSY18_3478, benB.
* cis-1,2-Dihydroxy-4-methylcyclohexa-3,5-diene-1-carboxylate => 4-Methylcatechol. cis-1,2-Dihydroxy-4-methylcyclohexa-3,5-diene-1-carboxylate + NADP+ <=> 4-Methylcatechol + CO2 + NADPH + H+ (R05293, EC 1.3.1.67). Catalysed by dihydroxycyclohexadiene carboxylate dehydrogenase: BSY18_3981.
* 2-Carboxy-2,5-dihydro-5-oxofuran-2-acetate => 2-Oxo-2,3-dihydrofuran-5-acetate. 2-Carboxy-2,5-dihydro-5-oxofuran-2-acetate <=> 2-Oxo-2,3-dihydrofuran-5-acetate + CO2 (R03470, EC 4.1.1.44). Catalysed by 4-carboxymuconolactone decarboxylase: BSY18_2448, BSY18_825.
* 4-Hydroxybenzoate => 3,4-Dihydroxybenzoate. 4-Hydroxybenzoate + Oxygen + NADPH + H+ <=> 3,4-Dihydroxybenzoate + NADP+ + H2O (R01298, EC 1.14.13.2). Catalysed by p-hydroxybenzoate 3-monooxygenase: pobA (BSY18_3526).
* Benzoate => (1R,6S)-1,6-Dihydroxycyclohexa-2,4-diene-1-carboxylate. Benzoate + NADPH + H+ + Oxygen <=> (1R,6S)-1,6-Dihydroxycyclohexa-2,4-diene-1-carboxylate + NADP+ (R05622, EC 1.14.12.10). Catalysed by benzoate/toluate 1,2-dioxygenase subunit alpha: BSY18_3476, BSY18_3983; benzoate/toluate 1,2-dioxygenase subunit beta: BSY18_3478, benB.
* 2-Hydroxy-5-carboxymethylmuconate semialdehyde => 5-Carboxymethyl-2-hydroxymuconate. 2-Hydroxy-5-carboxymethylmuconate semialdehyde + NADP+ + H2O <=> 5-Carboxymethyl-2-hydroxymuconate + NADPH + H+ (R04419, EC 1.1.1.312). Catalysed by 2-hydroxy-4-carboxymuconate semialdehyde hemiacetal dehydrogenase: BSY18_3525.
* Cyclohexanone => epsilon-Caprolactone. Cyclohexanone + Oxygen + NADPH + H+ <=> epsilon-Caprolactone + NADP+ + H2O (R02231, EC 1.14.13.22). Catalysed by cyclohexanone monooxygenase: BSY18_771.
* epsilon-Caprolactone => 6-Hydroxyhexanoic acid. epsilon-Caprolactone + H2O <=> 6-Hydroxyhexanoic acid (R03751, EC 3.1.1.17). Catalysed by gluconolactonase: BSY18_1270.
* 3-(3-Hydroxyphenyl)propanoic acid => 3-(2,3-Dihydroxyphenyl)propanoate. 3-(3-Hydroxyphenyl)propanoic acid + Oxygen + NADH + H+ <=> 3-(2,3-Dihydroxyphenyl)propanoate + H2O + NAD+ (R06786, EC 1.14.13.127). Catalysed by 3-(3-hydroxy-phenyl)propionate hydroxylase: BSY18_2911.
* Phenylpropanoate => cis-3-(Carboxy-ethyl)-3,5-cyclo-hexadiene-1,2-diol. Phenylpropanoate + Oxygen + NADH + H+ <=> cis-3-(Carboxy-ethyl)-3,5-cyclo-hexadiene-1,2-diol + NAD+ (R06782, EC 1.14.12.19). Catalysed by 3-phenylpropionate/trans-cinnamate dioxygenase ferredoxin reductase component: BSY18_317; 3-phenylpropionate/trans-cinnamate dioxygenase ferredoxin component: BSY18_2730, BSY18_733.
* 1-Hydroxymethylnaphthalene => 1-Naphthaldehyde. 1-Hydroxymethylnaphthalene + NAD+ <=> 1-Naphthaldehyde + NADH + H+ (R06917, EC 1.1.1.1). Catalysed by S-(hydroxymethyl)glutathione dehydrogenase / alcohol dehydrogenase: BSY18_1115, BSY18_2857, BSY18_3660.
* (2-Naphthyl)methanol => 2-Naphthaldehyde. (2-Naphthyl)methanol + NAD+ <=> 2-Naphthaldehyde + NADH + H+ (R06927, EC 1.1.1.1). Catalysed by S-(hydroxymethyl)glutathione dehydrogenase / alcohol dehydrogenase: BSY18_1115, BSY18_2857, BSY18_3660.
* 2-Fluorobenzoate => 6-Fluorocyclohexadiene-cis,cis-1,2-diol-1-carboxylate. 2-Fluorobenzoate + NADH + H+ + Oxygen <=> 6-Fluorocyclohexadiene-cis,cis-1,2-diol-1-carboxylate + NAD+ (R08101, EC 1.14.12.10). Catalysed by benzoate/toluate 1,2-dioxygenase subunit alpha: BSY18_3476, BSY18_3983; benzoate/toluate 1,2-dioxygenase subunit beta: BSY18_3478, benB.
* 3-Fluorobenzoate => 5-Fluorocyclohexadiene-cis,cis-1,2-diol-1-carboxylate. 3-Fluorobenzoate + NADH + H+ + Oxygen <=> 5-Fluorocyclohexadiene-cis,cis-1,2-diol-1-carboxylate + NAD+ (R08109, EC 1.14.12.10). Catalysed by benzoate/toluate 1,2-dioxygenase subunit alpha: BSY18_3476, BSY18_3983; benzoate/toluate 1,2-dioxygenase subunit beta: BSY18_3478, benB.
* 5-Fluorocyclohexadiene-cis,cis-1,2-diol-1-carboxylate => 4-Fluorocatechol. 5-Fluorocyclohexadiene-cis,cis-1,2-diol-1-carboxylate + NAD+ <=> 4-Fluorocatechol + NADH + CO2 + H+ (R08112, EC 1.3.1.25). Catalysed by dihydroxycyclohexadiene carboxylate dehydrogenase: BSY18_3981.
* 4-Fluorobenzoate => 4-Fluorocyclohexadiene-cis,cis-1,2-diol-1-carboxylate. 4-Fluorobenzoate + NADH + H+ + Oxygen <=> 4-Fluorocyclohexadiene-cis,cis-1,2-diol-1-carboxylate + NAD+ (R08110, EC 1.14.12.10). Catalysed by benzoate/toluate 1,2-dioxygenase subunit alpha: BSY18_3476, BSY18_3983; benzoate/toluate 1,2-dioxygenase subunit beta: BSY18_3478, benB.
* 4-Fluorocyclohexadiene-cis,cis-1,2-diol-1-carboxylate => 4-Fluorocatechol. 4-Fluorocyclohexadiene-cis,cis-1,2-diol-1-carboxylate + NAD+ <=> 4-Fluorocatechol + NADH + CO2 + H+ (R08113, EC 1.3.1.25). Catalysed by dihydroxycyclohexadiene carboxylate dehydrogenase: BSY18_3981.

This pathway is Degradation of aromatic compounds - Blastomonas sp. RAC04.
KEGG pathway blas01220
Class: Pathway map

Microorganisms are known to be capable of degrading diverse chemical substances including man-made chemicals in the environment that are mostly aromatic compounds. This diagram illustrates combination patterns of reaction modules for biodegradation of aromatic compounds, consisting of three main types of ring dihydroxylation modules, followed by meta- or ortho-cleavage modules, together with an optional preprocessing module for converting methyl group to carboxyl group on the aromatic ring.

Modules complete in this genome:
* Catechol ortho-cleavage, catechol => 3-oxoadipate (M00568)
